# Fatty acid biosynthesis - Mycobacterium sp. JS623
KEGG pathway msa00061
Organism: Mycobacterium sp. JS623 (Prokaryotes > Bacteria > Actinomycetota > Mycobacterium)
Genes are placed on KEGG's reference pathway by orthology. The organism may not use every step.
Class: Metabolism > Lipid metabolism

Fatty acid biosynthesis, elongation (module M00083, complete in this genome):
1. Acetyl-[acyl-carrier protein] + Malonyl-[acyl-carrier protein] => Acetoacetyl-[acp]. Acetyl-[acyl-carrier protein] + Malonyl-[acyl-carrier protein] <=> Acetoacetyl-[acp] + CO2 + Acyl-carrier protein (R04355, EC 2.3.1.-). Catalysed by fatty acid synthase, bacteria type: Mycsm_04419.
2. Acetoacetyl-[acp] <=> (3R)-3-Hydroxybutanoyl-[acyl-carrier protein]. (3R)-3-Hydroxybutanoyl-[acyl-carrier protein] + NADP+ <=> Acetoacetyl-[acp] + NADPH + H+ (R04533, EC 1.1.1.100, 2.3.1.-). Catalysed by 3-oxoacyl-[acyl-carrier protein] reductase: Mycsm_02092, Mycsm_00197, Mycsm_04648, Mycsm_06301, Mycsm_00816, Mycsm_04531, Mycsm_04010, Mycsm_05822, Mycsm_05104, Mycsm_01601, Mycsm_00780, Mycsm_04166, Mycsm_05052, Mycsm_04552, Mycsm_02109; fatty acid synthase, bacteria type: Mycsm_04419.
3. (3R)-3-Hydroxybutanoyl-[acyl-carrier protein] <=> But-2-enoyl-[acyl-carrier protein]. (3R)-3-Hydroxybutanoyl-[acyl-carrier protein] <=> But-2-enoyl-[acyl-carrier protein] + H2O (R04428, EC 2.3.1.-). Catalysed by fatty acid synthase, bacteria type: Mycsm_04419.
4. But-2-enoyl-[acyl-carrier protein] <=> Butyryl-[acp]. Butyryl-[acp] + NAD+ <=> But-2-enoyl-[acyl-carrier protein] + NADH + H+ (R04429, EC 2.3.1.-). Catalysed by fatty acid synthase, bacteria type: Mycsm_04419.
5. Butyryl-[acp] + Malonyl-[acyl-carrier protein] => 3-Oxohexanoyl-[acp]. Butyryl-[acp] + Malonyl-[acyl-carrier protein] <=> 3-Oxohexanoyl-[acp] + CO2 + Acyl-carrier protein (R04952, EC 2.3.1.-). Catalysed by fatty acid synthase, bacteria type: Mycsm_04419.
6. 3-Oxohexanoyl-[acp] <=> (3R)-3-Hydroxyhexanoyl-[acyl-carrier protein]. (3R)-3-Hydroxyhexanoyl-[acyl-carrier protein] + NADP+ <=> 3-Oxohexanoyl-[acp] + NADPH + H+ (R04953, EC 1.1.1.100, 2.3.1.-). Catalysed by 3-oxoacyl-[acyl-carrier protein] reductase: Mycsm_02092, Mycsm_00197, Mycsm_04648, Mycsm_06301, Mycsm_00816, Mycsm_04531, Mycsm_04010, Mycsm_05822, Mycsm_05104, Mycsm_01601, Mycsm_00780, Mycsm_04166, Mycsm_05052, Mycsm_04552, Mycsm_02109; fatty acid synthase, bacteria type: Mycsm_04419.
7. (3R)-3-Hydroxyhexanoyl-[acyl-carrier protein] <=> trans-Hex-2-enoyl-[acp]. (3R)-3-Hydroxyhexanoyl-[acyl-carrier protein] <=> trans-Hex-2-enoyl-[acp] + H2O (R04954, EC 2.3.1.-). Catalysed by fatty acid synthase, bacteria type: Mycsm_04419.
8. trans-Hex-2-enoyl-[acp] <=> Hexanoyl-[acp]. Hexanoyl-[acp] + NAD+ <=> trans-Hex-2-enoyl-[acp] + NADH + H+ (R04955, EC 2.3.1.-). Catalysed by fatty acid synthase, bacteria type: Mycsm_04419.
9. Hexanoyl-[acp] + Malonyl-[acyl-carrier protein] => 3-Oxooctanoyl-[acp]. Hexanoyl-[acp] + Malonyl-[acyl-carrier protein] <=> 3-Oxooctanoyl-[acp] + CO2 + Acyl-carrier protein (R04957, EC 2.3.1.-). Catalysed by fatty acid synthase, bacteria type: Mycsm_04419.
10. 3-Oxooctanoyl-[acp] <=> (3R)-3-Hydroxyoctanoyl-[acyl-carrier protein]. (3R)-3-Hydroxyoctanoyl-[acyl-carrier protein] + NADP+ <=> 3-Oxooctanoyl-[acp] + NADPH + H+ (R04536, EC 1.1.1.100, 2.3.1.-). Catalysed by 3-oxoacyl-[acyl-carrier protein] reductase: Mycsm_02092, Mycsm_00197, Mycsm_04648, Mycsm_06301, Mycsm_00816, Mycsm_04531, Mycsm_04010, Mycsm_05822, Mycsm_05104, Mycsm_01601, Mycsm_00780, Mycsm_04166, Mycsm_05052, Mycsm_04552, Mycsm_02109; fatty acid synthase, bacteria type: Mycsm_04419.
11. (3R)-3-Hydroxyoctanoyl-[acyl-carrier protein] <=> trans-Oct-2-enoyl-[acp]. (3R)-3-Hydroxyoctanoyl-[acyl-carrier protein] <=> trans-Oct-2-enoyl-[acp] + H2O (R04537, EC 2.3.1.-). Catalysed by fatty acid synthase, bacteria type: Mycsm_04419.
12. trans-Oct-2-enoyl-[acp] <=> Octanoyl-[acp]. Octanoyl-[acp] + NAD+ <=> trans-Oct-2-enoyl-[acp] + NADH + H+ (R04958, EC 2.3.1.-). Catalysed by fatty acid synthase, bacteria type: Mycsm_04419.
13. Octanoyl-[acp] + Malonyl-[acyl-carrier protein] => 3-Oxodecanoyl-[acp]. Octanoyl-[acp] + Malonyl-[acyl-carrier protein] <=> 3-Oxodecanoyl-[acp] + CO2 + Acyl-carrier protein (R04960, EC 2.3.1.-). Catalysed by fatty acid synthase, bacteria type: Mycsm_04419.
14. 3-Oxodecanoyl-[acp] <=> (3R)-3-Hydroxydecanoyl-[acyl-carrier protein]. (3R)-3-Hydroxydecanoyl-[acyl-carrier protein] + NADP+ <=> 3-Oxodecanoyl-[acp] + NADPH (R04534, EC 1.1.1.100, 2.3.1.-). Catalysed by 3-oxoacyl-[acyl-carrier protein] reductase: Mycsm_02092, Mycsm_00197, Mycsm_04648, Mycsm_06301, Mycsm_00816, Mycsm_04531, Mycsm_04010, Mycsm_05822, Mycsm_05104, Mycsm_01601, Mycsm_00780, Mycsm_04166, Mycsm_05052, Mycsm_04552, Mycsm_02109; fatty acid synthase, bacteria type: Mycsm_04419.
15. (3R)-3-Hydroxydecanoyl-[acyl-carrier protein] <=> trans-Dec-2-enoyl-[acp]. (3R)-3-Hydroxydecanoyl-[acyl-carrier protein] <=> trans-Dec-2-enoyl-[acp] + H2O (R04535, EC 2.3.1.-). Catalysed by fatty acid synthase, bacteria type: Mycsm_04419.
16. trans-Dec-2-enoyl-[acp] <=> Decanoyl-[acp]. Decanoyl-[acp] + NAD+ <=> trans-Dec-2-enoyl-[acp] + NADH + H+ (R04961, EC 2.3.1.-). Catalysed by fatty acid synthase, bacteria type: Mycsm_04419.
17. Decanoyl-[acp] + Malonyl-[acyl-carrier protein] => 3-Oxododecanoyl-[acp]. Decanoyl-[acp] + Malonyl-[acyl-carrier protein] <=> 3-Oxododecanoyl-[acp] + CO2 + Acyl-carrier protein (R04963, EC 2.3.1.-). Catalysed by fatty acid synthase, bacteria type: Mycsm_04419.
18. 3-Oxododecanoyl-[acp] <=> (3R)-3-Hydroxydodecanoyl-[acyl-carrier protein]. (3R)-3-Hydroxydodecanoyl-[acyl-carrier protein] + NADP+ <=> 3-Oxododecanoyl-[acp] + NADPH + H+ (R04964, EC 1.1.1.100, 2.3.1.-). Catalysed by 3-oxoacyl-[acyl-carrier protein] reductase: Mycsm_02092, Mycsm_00197, Mycsm_04648, Mycsm_06301, Mycsm_00816, Mycsm_04531, Mycsm_04010, Mycsm_05822, Mycsm_05104, Mycsm_01601, Mycsm_00780, Mycsm_04166, Mycsm_05052, Mycsm_04552, Mycsm_02109; fatty acid synthase, bacteria type: Mycsm_04419.
19. (3R)-3-Hydroxydodecanoyl-[acyl-carrier protein] <=> trans-Dodec-2-enoyl-[acp]. (3R)-3-Hydroxydodecanoyl-[acyl-carrier protein] <=> trans-Dodec-2-enoyl-[acp] + H2O (R04965, EC 2.3.1.-). Catalysed by fatty acid synthase, bacteria type: Mycsm_04419.
20. trans-Dodec-2-enoyl-[acp] <=> Dodecanoyl-[acyl-carrier protein]. Dodecanoyl-[acyl-carrier protein] + NAD+ <=> trans-Dodec-2-enoyl-[acp] + NADH + H+ (R04724, EC 2.3.1.-). Catalysed by fatty acid synthase, bacteria type: Mycsm_04419.
21. Dodecanoyl-[acyl-carrier protein] + Malonyl-[acyl-carrier protein] => 3-Oxotetradecanoyl-[acp]. Dodecanoyl-[acyl-carrier protein] + Malonyl-[acyl-carrier protein] <=> 3-Oxotetradecanoyl-[acp] + CO2 + Acyl-carrier protein (R04726, EC 2.3.1.-). Catalysed by fatty acid synthase, bacteria type: Mycsm_04419.
22. 3-Oxotetradecanoyl-[acp] <=> (3R)-3-Hydroxytetradecanoyl-[acyl-carrier protein]. (3R)-3-Hydroxytetradecanoyl-[acyl-carrier protein] + NADP+ <=> 3-Oxotetradecanoyl-[acp] + NADPH + H+ (R04566, EC 1.1.1.100, 2.3.1.-). Catalysed by 3-oxoacyl-[acyl-carrier protein] reductase: Mycsm_02092, Mycsm_00197, Mycsm_04648, Mycsm_06301, Mycsm_00816, Mycsm_04531, Mycsm_04010, Mycsm_05822, Mycsm_05104, Mycsm_01601, Mycsm_00780, Mycsm_04166, Mycsm_05052, Mycsm_04552, Mycsm_02109; fatty acid synthase, bacteria type: Mycsm_04419.
23. (3R)-3-Hydroxytetradecanoyl-[acyl-carrier protein] <=> trans-Tetradec-2-enoyl-[acp]. (3R)-3-Hydroxytetradecanoyl-[acyl-carrier protein] <=> trans-Tetradec-2-enoyl-[acp] + H2O (R04568, EC 2.3.1.-). Catalysed by fatty acid synthase, bacteria type: Mycsm_04419.
24. trans-Tetradec-2-enoyl-[acp] <=> Tetradecanoyl-[acp]. Tetradecanoyl-[acp] + NAD+ <=> trans-Tetradec-2-enoyl-[acp] + NADH + H+ (R04966, EC 2.3.1.-). Catalysed by fatty acid synthase, bacteria type: Mycsm_04419.
25. Tetradecanoyl-[acp] + Malonyl-[acyl-carrier protein] => 3-Oxohexadecanoyl-[acp]. Tetradecanoyl-[acp] + Malonyl-[acyl-carrier protein] <=> 3-Oxohexadecanoyl-[acp] + CO2 + Acyl-carrier protein (R04968, EC 2.3.1.-). Catalysed by fatty acid synthase, bacteria type: Mycsm_04419.
26. 3-Oxohexadecanoyl-[acp] <=> (3R)-3-Hydroxypalmitoyl-[acyl-carrier protein]. (3R)-3-Hydroxypalmitoyl-[acyl-carrier protein] + NADP+ <=> 3-Oxohexadecanoyl-[acp] + NADPH + H+ (R04543, EC 1.1.1.100, 2.3.1.-). Catalysed by 3-oxoacyl-[acyl-carrier protein] reductase: Mycsm_02092, Mycsm_00197, Mycsm_04648, Mycsm_06301, Mycsm_00816, Mycsm_04531, Mycsm_04010, Mycsm_05822, Mycsm_05104, Mycsm_01601, Mycsm_00780, Mycsm_04166, Mycsm_05052, Mycsm_04552, Mycsm_02109; fatty acid synthase, bacteria type: Mycsm_04419.
27. (3R)-3-Hydroxypalmitoyl-[acyl-carrier protein] <=> trans-Hexadec-2-enoyl-[acp]. (3R)-3-Hydroxypalmitoyl-[acyl-carrier protein] <=> trans-Hexadec-2-enoyl-[acp] + H2O (R04544, EC 2.3.1.-). Catalysed by fatty acid synthase, bacteria type: Mycsm_04419.
28. trans-Hexadec-2-enoyl-[acp] <=> Hexadecanoyl-[acp]. Hexadecanoyl-[acp] + NAD+ <=> trans-Hexadec-2-enoyl-[acp] + NADH + H+ (R04969, EC 2.3.1.-). Catalysed by fatty acid synthase, bacteria type: Mycsm_04419.

Fatty acid biosynthesis, initiation (module M00082, complete in this genome):
1. Acetyl-CoA <=> Malonyl-CoA. ATP + Acetyl-CoA + HCO3- <=> ADP + Orthophosphate + Malonyl-CoA (R00742, EC 6.4.1.2). Catalysed by acetyl-CoA carboxylase biotin carboxyl carrier protein: Mycsm_01422; acetyl-CoA/propionyl-CoA/long-chain acyl-CoA carboxylase, biotin carboxylase, biotin carboxyl carrier protein: Mycsm_01330; acetyl-CoA/propionyl-CoA carboxylase carboxyl transferase subunit: Mycsm_03982.
2. Malonyl-CoA => Malonyl-[acyl-carrier protein]. Malonyl-CoA + Acyl-carrier protein <=> CoA + Malonyl-[acyl-carrier protein] (R01626, EC 2.3.1.39, 2.3.1.-). Catalysed by [acyl-carrier-protein] S-malonyltransferase: Mycsm_00951, Mycsm_03978; fatty acid synthase, bacteria type: Mycsm_04419.
3. From the substrate of step 1: Acetyl-CoA => Acetyl-[acyl-carrier protein]. Acetyl-CoA + Acyl-carrier protein <=> CoA + Acetyl-[acyl-carrier protein] (R01624, EC 2.3.1.-). Catalysed by fatty acid synthase, bacteria type: Mycsm_04419.
4. Acetyl-[acyl-carrier protein] + Malonyl-[acyl-carrier protein] => Acetoacetyl-[acp]. Reaction R04355 (Mycsm_04419), as in step 1 of module M00083.
  Alternative to steps 3-4: Acetyl-CoA + Malonyl-[acyl-carrier protein] => Acetoacetyl-[acp]. Acetyl-CoA + Malonyl-[acyl-carrier protein] <=> Acetoacetyl-[acp] + CoA + CO2 (R10707, EC 2.3.1.180). Catalysed by 3-oxoacyl-[acyl-carrier-protein] synthase III: Mycsm_01056.

Further reactions:
  Hexadecanoic acid => Palmitoyl-CoA. ATP + Hexadecanoic acid + CoA <=> AMP + Palmitoyl-CoA + Diphosphate (R01280, EC 6.2.1.3). Catalysed by long-chain-fatty-acid---CoA ligase: Mycsm_03888, Mycsm_03646, Mycsm_06638, Mycsm_03651, Mycsm_01225, Mycsm_04589, Mycsm_05488.
  3-Oxoacyl-[acyl-carrier protein] <=> (3R)-3-Hydroxyacyl-[acyl-carrier protein]. (3R)-3-Hydroxyacyl-[acyl-carrier protein] + NADP+ <=> 3-Oxoacyl-[acyl-carrier protein] + NADPH + H+ (R02767, EC 1.1.1.100). Catalysed by 3-oxoacyl-[acyl-carrier protein] reductase: Mycsm_02092, Mycsm_00197, Mycsm_04648, Mycsm_06301, Mycsm_00816, Mycsm_04531, Mycsm_04010, Mycsm_05822, Mycsm_05104, Mycsm_01601, Mycsm_00780, Mycsm_04166, Mycsm_05052, Mycsm_04552, Mycsm_02109.
  Hexadecanoyl-[acp] + Malonyl-[acyl-carrier protein] => 3-Oxostearoyl-[acp]. Hexadecanoyl-[acp] + Malonyl-[acyl-carrier protein] <=> 3-Oxostearoyl-[acp] + Acyl-carrier protein + CO2 (R07762, EC 2.3.1.-). Catalysed by fatty acid synthase, bacteria type: Mycsm_04419.
  3-Oxostearoyl-[acp] <=> (3R)-3-Hydroxyoctadecanoyl-[acyl-carrier protein]. 3-Oxostearoyl-[acp] + NADPH + H+ <=> (3R)-3-Hydroxyoctadecanoyl-[acyl-carrier protein] + NADP+ (R07763, EC 1.1.1.100, 2.3.1.-). Catalysed by 3-oxoacyl-[acyl-carrier protein] reductase: Mycsm_02092, Mycsm_00197, Mycsm_04648, Mycsm_06301, Mycsm_00816, Mycsm_04531, Mycsm_04010, Mycsm_05822, Mycsm_05104, Mycsm_01601, Mycsm_00780, Mycsm_04166, Mycsm_05052, Mycsm_04552, Mycsm_02109; fatty acid synthase, bacteria type: Mycsm_04419.
  (3R)-3-Hydroxyoctadecanoyl-[acyl-carrier protein] <=> (2E)-Octadecenoyl-[acp]. (3R)-3-Hydroxyoctadecanoyl-[acyl-carrier protein] <=> (2E)-Octadecenoyl-[acp] + H2O (R07764, EC 2.3.1.-). Catalysed by fatty acid synthase, bacteria type: Mycsm_04419.
  (2E)-Octadecenoyl-[acp] <=> Octadecanoyl-[acyl-carrier protein]. (2E)-Octadecenoyl-[acp] + NADH + H+ <=> Octadecanoyl-[acyl-carrier protein] + NAD+ (R07765, EC 2.3.1.-). Catalysed by fatty acid synthase, bacteria type: Mycsm_04419.
  Octadecanoyl-[acyl-carrier protein] => Oleoyl-[acyl-carrier protein]. Octadecanoyl-[acyl-carrier protein] + 2 Reduced ferredoxin + Oxygen + 2 H+ <=> Oleoyl-[acyl-carrier protein] + 2 Oxidized ferredoxin + 2 H2O (R03370, EC 1.14.19.2). Catalysed by acyl-[acyl-carrier protein] desaturase: Mycsm_05596, Mycsm_02132; acyl-[acyl-carrier protein] desaturase: Mycsm_05066.
  Hexadecanoyl-[acp] => Hexadecenoyl-[acyl-carrier protein]. Hexadecanoyl-[acp] + 2 Reduced ferredoxin + Oxygen + 2 H+ <=> Hexadecenoyl-[acyl-carrier protein] + 2 Oxidized ferredoxin + 2 H2O (R08161, EC 1.14.19.2). Catalysed by acyl-[acyl-carrier protein] desaturase: Mycsm_05596, Mycsm_02132; acyl-[acyl-carrier protein] desaturase: Mycsm_05066.
  Hexadecanoyl-[acp] => Palmitoyl-CoA. Hexadecanoyl-[acp] + CoA <=> Palmitoyl-CoA + Acyl-carrier protein (R10700, EC 2.3.1.-). Catalysed by fatty acid synthase, bacteria type: Mycsm_04419.
  Long-chain fatty acid => Long-chain acyl-CoA. ATP + Long-chain fatty acid + CoA <=> AMP + Diphosphate + Long-chain acyl-CoA (R00390, EC 6.2.1.3). Catalysed by long-chain-fatty-acid---CoA ligase: Mycsm_03888, Mycsm_03646, Mycsm_06638, Mycsm_03651, Mycsm_01225, Mycsm_04589, Mycsm_05488.
  Malonyl-CoA + Acetyl-CoA => Long-chain acyl-CoA. Acetyl-CoA + n Malonyl-CoA + n NADPH + n NADH + 2n H+ <=> Long-chain acyl-CoA + n CoA + n CO2 + n NADP+ + n NAD+ + n H2O (R12328, EC 2.3.1.-). Catalysed by fatty acid synthase, bacteria type: Mycsm_04419.

Other genes on the map:
  Mycsm_03979: acyl carrier protein [K02078]
  Mycsm_04375: acyl carrier protein [K02078]

Modules complete in this genome:
  beta-Oxidation, acyl-CoA synthesis (M00086)
  Fatty acid biosynthesis, initiation (M00082)
  Fatty acid biosynthesis, elongation (M00083)
